Fructose and mannose metabolism in Lacticaseibacillus casei UW4
Subsystem of Lactobacillus casei UW4 (Tjmoutinho/Lactobacillus), a genome-scale metabolic model of Lacticaseibacillus casei UW4. It holds 6 reactions and 8 genes.
The model file names no subsystems; reactions are grouped by the subsystem or pathway that their identifiers have in BiGG, VMH, KEGG or MetaCyc, so a group may be only a fragment of its pathway.

- ATP + L-Fucose ⇌ ADP + H+ + L-Fucose 1-phosphate in the cytosol. ATP:6-deoxy-L-galactose 1-phosphotransferase (EC 2.7.1.52), encoded by 1051661_._4_._peg_._38.
- ATP + D-Fructose ⇌ ADP + H+ + D-fructose-1-phosphate in the cytosol. ATP:D-fructose 1-phosphotransferase (EC 2.7.1.3), encoded by 1051661_._4_._peg_._347.
- ATP + D-fructose-1-phosphate ⇌ ADP + H+ + D-fructose-1,6-bisphosphate in the cytosol. ATP:D-fructose-1-phosphate 6-phosphotransferase (EC 2.7.1.56), encoded by ((1051661_._4_._peg_._1417 or 1051661_._4_._peg_._2602) and 1051661_._4_._peg_._38) or 1051661_._4_._peg_._1966.
- D-fructose-1-phosphate ⇌ Glycerone-phosphate + D-Glyceraldehyde in the cytosol. D-Fructose 1-phosphate D-glyceraldehyde-3-phosphate-lyase (EC 4.1.2.13), encoded by 1051661_._4_._peg_._1268.
- L-Rhamnulose 1-phosphate ⇌ Glycerone-phosphate + L-Lactaldehyde in the cytosol. L-Rhamnulose-1-phosphate lactaldehyde-lyase (EC 4.1.2.19), encoded by 1051661_._4_._peg_._2496.
- D-mannose-6-phosphate ⇌ D-Mannose1-phosphate in the cytosol. D-Mannose 6-phosphate 1,6-phosphomutase (EC 5.4.2.8), encoded by 1051661_._4_._peg_._1046.